One subsystem of output_orthofinder_from_IAI1 (PaulineGHG/aucomana), a genome-scale metabolic model of an organism or community that the file does not name: 3 reactions and 2 genes.

1. dethiobiotin synthetase
   (7R,8S)-8-amino-7-(carboxyamino)nonanoate + ATP -> dethiobiotin + phosphate + ADP + H+  (cytosol)
   Genes: LF82_0236

2. biotin synthase
   S-adenosyl-L-methionine + a sulfurated + dethiobiotin + 2 a reduced [2Fe-2S] ferredoxin + H+ -> an unsulfurated + 4,5-secobiotin + 5'-deoxyadenosine + L-methionine + 2 an oxidized [2Fe-2S] ferredoxin  (cytosol)
   Genes: LF82_0234

3. biotin synthase
   S-adenosyl-L-methionine + 4,5-secobiotin -> biotin + 5'-deoxyadenosine + L-methionine + H+  (cytosol)
   Genes: LF82_0234

Genes: LF82_0234, LF82_0236

Subsystem: biotin biosynthesis from 8-amino-7-oxononanoate III